One subsystem of Path2Models BMID000000141407, a genome-scale metabolic model of Nitrosomonas europaea (strain ATCC 19718 / NBRC 14298): 21 reactions and 29 genes.
The model assigns no subsystems; reactions are grouped by the KEGG pathway of their KEGG reaction, so a group may be only a fragment of its pathway. Arrows are two-way because the pipeline did not curate directions.

1. D-fructose-1,6-bisphosphate D-glyceraldehyde-3-phosphate-lyase (glycerone-phosphate-forming), EC 4.1.2.13
   D-fructofuranose 1,6-bisphosphate(4-) ⇌ D-glyceraldehyde 3-phosphate + glycerone phosphate  (intracellular)
   Genes: NE0324 or MetaCyc_GJNO_334_MONOMER
   KEGG R01068, R01070

2. Sedoheptulose-7-phosphate:D-glyceraldehyde-3-phosphate glycolaldehyde transferase, EC 2.2.1.1
   sedoheptulose 7-phosphate(2-) + D-glyceraldehyde 3-phosphate ⇌ D-xylulose 5-phosphate(2-) + D-ribose 5-phosphate  (intracellular)
   Genes: NE0328 or MetaCyc_GJNO_338_MONOMER
   KEGG R01641

3. ATP:D-ribose-5-phosphate diphosphotransferase, EC 2.7.6.1
   H(+) + AMP + 5-phosphoribosyl diphosphate ⇌ ATP + D-ribose 5-phosphate  (intracellular)
   Genes: NE1826 or MetaCyc_GJNO_1860_MONOMER
   KEGG R01049

4. D-ribose-5-phosphate aldose-ketose-isomerase, EC 5.3.1.20, 5.3.1.6
   D-ribulose 5-phosphate(2-) ⇌ D-ribose 5-phosphate  (intracellular)
   Genes: NE1743 or MetaCyc_GJNO_1774_MONOMER
   KEGG R01056

5. D-Ribose 1,5-phosphomutase, EC 5.4.2.2, 5.4.2.7
   alpha-D-ribose 1-phosphate(2-) ⇌ D-ribose 5-phosphate  (intracellular)
   Genes: NE1895
   KEGG R01057

6. D-Ribulose-5-phosphate 3-epimerase, EC 5.1.3.1
   D-xylulose 5-phosphate(2-) ⇌ D-ribulose 5-phosphate(2-)  (intracellular)
   Genes: NE2148 or MetaCyc_GJNO_2189_MONOMER
   KEGG R01529

7. 6-phospho-D-gluconate:NADP+ 2-oxidoreductase (decarboxylating), EC 1.1.1.-, 1.1.1.44
   CO(2) + D-ribulose 5-phosphate(2-) + NADPH ⇌ 6-phosphonatooxy-D-gluconate + NADP(+)  (intracellular)
   Genes: NE0397 or MetaCyc_GJNO_411_MONOMER
   KEGG R01528

8. 6-Phospho-D-glucono-1,5-lactone lactonohydrolase, EC 3.1.1.31
   H2O + 6-O-phosphono-D-glucono-1,5-lactone ⇌ H(+) + 6-phosphonatooxy-D-gluconate  (intracellular)
   Genes: NE1691 or MetaCyc_GJNO_1722_MONOMER
   KEGG R02035

9. D-glucose-6-phosphate:NADP+ 1-oxidoreductase, EC 1.1.1.49
   H(+) + 6-O-phosphono-D-glucono-1,5-lactone + NADPH ⇌ NADP(+) + beta-D-glucose 6-phosphate(2-)  (intracellular)
   Genes: NE0398 or MetaCyc_GJNO_412_MONOMER
   KEGG R00835, R02736

10. alpha-D-Glucose 6-phosphate ketol-isomerase, EC 5.1.3.15, 5.3.1.9
   alpha-D-glucose 6-phosphate(2-) ⇌ beta-D-glucose 6-phosphate(2-)  (intracellular)
   Genes: NE2263 or NE1003
   KEGG R02739

11. beta-D-Glucose:NADP+ 1-oxoreductase, EC 1.1.1.119, 1.1.1.47
   H(+) + D-glucono-1,5-lactone + NADPH ⇌ beta-D-glucose + NADP(+)  (intracellular)
   Genes: MetaCyc_GJNO_2036_MONOMER
   KEGG R01521

12. D-Fructose 6-phosphate:D-glyceraldehyde-3-phosphate glycolaldehyde transferase, EC 2.2.1.1
   D-xylulose 5-phosphate(2-) + D-erythrose 4-phosphate(2-) ⇌ D-glyceraldehyde 3-phosphate + beta-D-fructofuranose 6-phosphate(2-)  (intracellular)
   Genes: NE0328 or MetaCyc_GJNO_338_MONOMER
   KEGG R01067, R01830

13. sedoheptulose-7-phosphate:D-glyceraldehyde-3-phosphate glyceronetransferase, EC 2.2.1.2
   D-erythrose 4-phosphate(2-) + beta-D-fructofuranose 6-phosphate(2-) ⇌ sedoheptulose 7-phosphate(2-) + D-glyceraldehyde 3-phosphate  (intracellular)
   Genes: NE2136 or MetaCyc_GJNO_2177_MONOMER
   KEGG R01827, R08575

14. D-Xylulose 5-phosphate D-glyceraldehyde-3-phosphate-lyase (adding phosphate; acetyl-phosphate-forming), EC 4.1.2.22, 4.1.2.9
   H2O + acetyl phosphate(2-) + D-glyceraldehyde 3-phosphate ⇌ D-xylulose 5-phosphate(2-) + phosphate  (intracellular)
   Genes: MetaCyc_GJNO_2176_MONOMER
   KEGG R01621

15. ATP:D-fructose-6-phosphate 1-phosphotransferase, EC 2.7.1.11
   H(+) + D-fructofuranose 1,6-bisphosphate(4-) + ADP ⇌ ATP + beta-D-fructofuranose 6-phosphate(2-)  (intracellular)
   Genes: NE1934 or NE0521 or MetaCyc_GJNO_1971_MONOMER
   KEGG R00756, R04779

16. D-Fructose-1,6-bisphosphate 1-phosphohydrolase, EC 3.1.3.11
   H2O + D-fructofuranose 1,6-bisphosphate(4-) ⇌ beta-D-fructofuranose 6-phosphate(2-) + phosphate  (intracellular)
   Genes: NE0521 or NE1934 or MetaCyc_GJNO_541_MONOMER
   KEGG R00762, R04780

17. alpha-D-Glucose 6-phosphate ketol-isomerase, EC 5.3.1.9
   beta-D-fructofuranose 6-phosphate(2-) ⇌ alpha-D-glucose 6-phosphate(2-)  (intracellular)
   Genes: NE2263 or MetaCyc_GJNO_2308_MONOMER
   KEGG R02740

18. ADP:D-fructose-6-phosphate 1-phosphotransferase, EC 2.7.1.146
   H(+) + AMP + D-fructofuranose 1,6-bisphosphate(4-) ⇌ ADP + beta-D-fructofuranose 6-phosphate(2-)  (intracellular)
   Genes: NE0521 or NE1934
   KEGG R05805, R09084

19. D-glucose:acceptor 1-oxidoreductase, EC 1.1.99.10, 1.1.99.35
   AH2 + D-glucono-1,5-lactone ⇌ D-glucopyranose + an oxidized electron acceptor  (intracellular)
   Genes: MetaCyc_GJNO_2036_MONOMER
   KEGG R00305

20. ATP:(R)-glycerate 2-phosphotransferase, EC 2.7.1.165, 2.7.1.31
   H(+) + 2-phospho-D-glycerate + ADP ⇌ D-glycerate + ATP  (intracellular)
   Genes: MetaCyc_GJNO_2501_MONOMER
   KEGG R08572

21. D-Glucono-1,5-lactone lactonohydrolase, EC 3.1.1.17
   H2O + D-glucono-1,5-lactone ⇌ H(+) + D-gluconate  (intracellular)
   KEGG R01519

Genes: NE0324, MetaCyc_GJNO_334_MONOMER, NE1934, NE0521, MetaCyc_GJNO_1971_MONOMER, MetaCyc_GJNO_541_MONOMER, NE2263, MetaCyc_GJNO_2308_MONOMER, NE1003, NE1826, MetaCyc_GJNO_1860_MONOMER, NE0328, MetaCyc_GJNO_338_MONOMER, NE1743, MetaCyc_GJNO_1774_MONOMER, NE2148, MetaCyc_GJNO_2189_MONOMER, NE0397, MetaCyc_GJNO_411_MONOMER, NE1691, MetaCyc_GJNO_1722_MONOMER, NE0398, MetaCyc_GJNO_412_MONOMER, NE2136, MetaCyc_GJNO_2177_MONOMER, NE1895, MetaCyc_GJNO_2036_MONOMER, MetaCyc_GJNO_2501_MONOMER, MetaCyc_GJNO_2176_MONOMER

Subsystem: Pentose phosphate pathway